Glyoxylate and dicarboxylate metabolism in an organism or community that the file does not name
Subsystem of universe_cyanobacteria (cdanielmachado/carveme), a genome-scale metabolic model of an organism or community that the file does not name. It holds 9 reactions.
The model file names no subsystems; reactions are grouped by the subsystem or pathway that their identifiers have in BiGG, VMH, KEGG or MetaCyc, so a group may be only a fragment of its pathway.

- 4 Hydroxy 2 oxoglutarate <=> Glyoxylate + Pyruvate in the cytosol. 2-dehydro-3-deoxy-phosphogluconate aldolase (EC 4.1.3.16, 4.1.3.42), no gene assigned.
- Glyoxylate + H2O + Nicotinamide adenine dinucleotide => 2 H+ + Nicotinamide adenine dinucleotide - reduced + Oxalate in the cytosol. Glyoxylate oxidase, no gene assigned.
- Glyoxylate + H2O + O2 => Hydrogen peroxide + H+ + Oxalate in the cytosol. Glyoxylate dehydrogenase (EC 1.2.3.5), no gene assigned.
- Glyoxylate + L-Serine <=> Glycine + Hydroxypyruvate in the cytosol. Serine-glyoxilate aminotransferase (EC 2.6.1.45), no gene assigned.
- Glycine + H2O + O2 => Glyoxylate + Hydrogen peroxide + Ammonium in the cytosol. Glycine oxidase (EC 1.4.3.19, 1.4.3.3), no gene assigned.
- 2 Ferricytochrome c6 [periplasm] + Formate [cytosol] => CO2 [cytosol] + 2 Ferrocytochrome c6 [periplasm] + H+ [cytosol]. Formate Dehydrogenase (ferrocytochrome c6) (periplasm), no gene assigned.
- Glycolate + O2 => Glyoxylate + Hydrogen peroxide in the cytosol. Glycolate oxidase (EC 1.1.3.15), no gene assigned.
- (R)-3-Hydroxybutyryl-CoA <=> Crotonoyl-CoA + H2O in the cytosol. (3R)-3-Hydroxybutanoyl-CoA hydro-lyase (EC 4.2.1.55), no gene assigned.
- 2-Hydroxy-3-oxopropanoate + H+ + Nicotinamide adenine dinucleotide phosphate - reduced <=> (R)-Glycerate + Nicotinamide adenine dinucleotide phosphate in the cytosol. Tartronate semialdehyde reductase (NADP), no gene assigned.